Lysine biosynthesis - Treponema paraluiscuniculi L2
KEGG pathway tpaa00300
Organism: Treponema paraluiscuniculi L2 (Prokaryotes > Bacteria > Spirochaetota > Treponema)
Projected from a reference pathway through KEGG orthologs, so not all of it need apply to this organism.
Only part of this genome's gene assignments is listed here.
Class: Metabolism > Amino acid metabolism

## Reactions
  meso-2,6-Diaminoheptanedioate => UDP-N-acetylmuramoyl-L-alanyl-gamma-D-glutamyl-meso-2,6-diaminopimelate. ATP + UDP-N-acetylmuramoyl-L-alanyl-D-glutamate + meso-2,6-Diaminoheptanedioate <=> ADP + Orthophosphate + UDP-N-acetylmuramoyl-L-alanyl-gamma-D-glutamyl-meso-2,6-diaminopimelate (R02788, EC 6.3.2.13). Catalysed by UDP-N-acetylmuramoyl-L-alanyl-D-glutamate--2,6-diaminopimelate ligase: murE (TPLL2_0933).
  UDP-N-acetylmuramoyl-L-alanyl-gamma-D-glutamyl-meso-2,6-diaminopimelate => UDP-N-acetylmuramoyl-L-alanyl-D-glutamyl-6-carboxy-L-lysyl-D-alanyl-D-alanine. ATP + UDP-N-acetylmuramoyl-L-alanyl-gamma-D-glutamyl-meso-2,6-diaminopimelate + D-Alanyl-D-alanine <=> ADP + Orthophosphate + UDP-N-acetylmuramoyl-L-alanyl-D-glutamyl-6-carboxy-L-lysyl-D-alanyl-D-alanine (R04617, EC 6.3.2.10). Catalysed by UDP-N-acetylmuramoyl-tripeptide--D-alanyl-D-alanine ligase: murF (TPLL2_0386).
